One subsystem of The Consensus Genome-Scale Metabolic Model of Yeast (hongzhonglu/digital_cell_course), a genome-scale metabolic model of Saccharomyces cerevisiae S288C: 9 reactions and 7 genes.

- H+ + indol-3-ylacetaldehyde + NADH → NAD + tryptophol in the cytoplasm. aldehyde dehydrogenase (tryptophol, NAD) (EC 1.1.1.-, 1.1.1.1, 1.1.1.284), encoded by ADH5 [YBR145W] or SFA1 [YDL168W] or ADH1 [YOL086C]. PMID 12702265. KEGG R02679; MetaNetX MNXR95724.
- H+ + indol-3-ylacetaldehyde + NADH → NAD + tryptophol in the mitochondrion. aldehyde dehydrogenase (tryptophol, NAD) (EC 1.1.1.1), encoded by ADH4 [YGL256W] or ADH3 [YMR083W]. PMID 12499363. KEGG R02679; MetaNetX MNXR95724.
- 3-(4-hydroxyphenyl)pyruvate + L-glutamate ⇌ 2-oxoglutarate + L-tyrosine in the cytoplasm. tyrosine transaminase (EC 2.6.1.39, 2.6.1.57), encoded by ARO8 [YGL202W]. PMID 9491082, 9491083. KEGG R00734; MetaNetX MNXR105000.
- 3-(4-hydroxyphenyl)pyruvate + L-glutamate → 2-oxoglutarate + L-tyrosine in the peroxisome. tyrosine transaminase (EC 2.6.1.1), encoded by AAT2 [YLR027C]. KEGG R00734; MetaNetX MNXR105000.
- H2O + O(4)-phospho-L-tyrosine → L-tyrosine + phosphate in the cytoplasm. acid phosphatase / phosphotransferase, no gene assigned. MetaNetX MNXR104998. added after the Biolog update (PR #149); rhea:30863;O(4)-phospho-L-tyrosine_P Source
- 3-(4-hydroxyphenyl)pyruvate + oxygen → CO2 + homogentisate in the cytoplasm. 4-Hydroxyphenylpyruvate:oxygen oxidoreductase (hydroxylating,decarboxylating) (EC 1.13.11.27), no gene assigned. KEGG R02521; MetaNetX MNXR94843. added after the Biolog update (PR #149); rhea:16189;L-tyrosine_N Source
- oxygen + homogentisate → H+ + 4-maleylacetoacetate in the cytoplasm. Homogentisate:oxygen 1,2-oxidoreductase (decyclizing) (EC 1.13.11.5), no gene assigned. KEGG R02519; MetaNetX MNXR100628. added after the Biolog update (PR #149); rhea:15449;L-tyrosine_N Source
- 4-maleylacetoacetate → 4-fumarylacetoacetate in the cytoplasm. 4-Maleylacetoacetate cis-trans-isomerase (EC 5.2.1.2), no gene assigned. KEGG R03181; MetaNetX MNXR101325. added after the Biolog update (PR #149); rhea:14817;L-tyrosine_N Source
- H2O + 4-fumarylacetoacetate → fumarate + H+ + acetoacetate in the cytoplasm. 4-fumarylacetoacetate fumarylhydrolase (EC 3.7.1.2), no gene assigned. KEGG R01364; MetaNetX MNXR99706. added after the Biolog update (PR #149); rhea:10244;L-tyrosine_N Source

Genes: ADH5, SFA1, ADH1, ADH4, ADH3, ARO8, AAT2

Subsystem: Tyrosine metabolism